A KEGG organism pathway
Organism: Rhodococcus sp. DK17 (Prokaryotes > Bacteria > Actinomycetota > Rhodococcus)
Derived from the reference map by orthology, which does not show that the pathway is active here.
Only part of this genome's gene assignments is listed here.

## Reactions
dTDP-glucose => dTDP-4-oxo-6-deoxy-D-glucose. dTDP-glucose <=> dTDP-4-oxo-6-deoxy-D-glucose + H2O (R06513, EC 4.2.1.46). Catalysed by dTDP-glucose 4,6-dehydratase: rfbB (PST05_20925).

Name of this pathway: Acarbose and validamycin biosynthesis - Rhodococcus sp. DK17
KEGG pathway rhdk00525
Class: Metabolism > Biosynthesis of other secondary metabolites
